Reactions with no subsystem in Zea mays (part 15 of 94)
Subsystem of v1 (niazchebuet/mazie_CH), a genome-scale metabolic model of Zea mays. It holds 2256 reactions and 3193 genes.

- Saturated-Fatty-Acyl-Acps + Acyl-Sn-Glycerol 3-Phosphate ⇌ Acp + 2-3-4-Saturated-L-Phosphatidates in the  Bundle sheath cytosol. MR00750[c], encoded by LOC100279795 or LOC100382119 or LOC100279795 or LOC100280283 or LOC100279795 or LOC100382138 or LOC100279795 or LOC103636321 or LOC100279795 or LOC100191740 or LOC100279795 or LOC100281051 or LOC100279795 or LOC100281738 or LOC100279795 or LOC103650549 or LOC100279795 or LOC100282930 or LOC100279795 or LOC100382183 or LOC100279795 or LOC100282633 or LOC100279795 or LOC732844 or LOC100279795 or LOC100281851 or LOC100382119 or LOC100280283 or LOC100382119 or LOC100382138 or LOC100382119 or LOC103636321 or LOC100382119 or LOC100191740 or LOC100382119 or LOC100281051 or LOC100382119 or LOC100281738 or LOC100382119 or LOC103650549 or LOC100382119 or LOC100282930 or LOC100382119 or LOC100382183 or LOC100382119 or LOC100282633 or LOC100382119 or LOC732844 or LOC100382119 or LOC100281851 or LOC100280283 or LOC100382138 or LOC100280283 or LOC103636321 or LOC100280283 or LOC100191740 or LOC100280283 or LOC100281051 or LOC100280283 or LOC100281738 or LOC100280283 or LOC103650549 or LOC100280283 or LOC100282930 or LOC100280283 or LOC100382183 or LOC100280283 or LOC100282633 or LOC100280283 or LOC732844 or LOC100280283 or LOC100281851 or LOC100382138 or LOC103636321 or LOC100382138 or LOC100191740 or LOC100382138 or LOC100281051 or LOC100382138 or LOC100281738 or LOC100382138 or LOC103650549 or LOC100382138 or LOC100282930 or LOC100382138 or LOC100382183 or LOC100382138 or LOC100282633 or LOC100382138 or LOC732844 or LOC100382138 or LOC100281851 or LOC103636321 or LOC100191740 or LOC103636321 or LOC100281051 or LOC103636321 or LOC100281738 or LOC103636321 or LOC103650549 or LOC103636321 or LOC100282930 or LOC103636321 or LOC100382183 or LOC103636321 or LOC100282633 or LOC103636321 or LOC732844 or LOC103636321 or LOC100281851 or LOC100191740 or LOC100281051 or LOC100191740 or LOC100281738 or LOC100191740 or LOC103650549 or LOC100191740 or LOC100282930 or LOC100191740 or LOC100382183 or LOC100191740 or LOC100282633 or LOC100191740 or LOC732844 or LOC100191740 or LOC100281851 or LOC100281051 or LOC100281738 or LOC100281051 or LOC103650549 or LOC100281051 or LOC100282930 or LOC100281051 or LOC100382183 or LOC100281051 or LOC100282633 or LOC100281051 or LOC732844 or LOC100281051 or LOC100281851 or LOC100281738 or LOC103650549 or LOC100281738 or LOC100282930 or LOC100281738 or LOC100382183 or LOC100281738 or LOC100282633 or LOC100281738 or LOC732844 or LOC100281738 or LOC100281851 or LOC103650549 or LOC100282930 or LOC103650549 or LOC100382183 or LOC103650549 or LOC100282633 or LOC103650549 or LOC732844 or LOC103650549 or LOC100281851 or LOC100282930 or LOC100382183 or LOC100282930 or LOC100282633 or LOC100282930 or LOC732844 or LOC100282930 or LOC100281851 or LOC100382183 or LOC100282633 or LOC100382183 or LOC732844 or LOC100382183 or LOC100281851 or LOC100282633 or LOC732844 or LOC100282633 or LOC100281851 or LOC732844 or LOC100281851.
- CTP + 2-3-4-Saturated-L-Phosphatidates ⇌ Diphosphate + CDP-2-3-4-Saturated-Diacylglycerols in the  Bundle sheath cytosol. MR00751[c], encoded by LOC100283913 or GRMZM2G112908 or LOC100283913 or LOC100191275 or LOC100283913 or LOC100194409 or LOC100283913 or LOC100284256 or LOC100283913 or LOC103626608 or LOC100283913 or LOC100284256 or LOC100283913 or LOC100272684 or LOC100283913 or LOC100283421 or LOC100283913 or LOC100284438 or LOC100283913 or LOC732748 or LOC100283913 or LOC100284896 or GRMZM2G112908 or LOC100191275 or GRMZM2G112908 or LOC100194409 or GRMZM2G112908 or LOC100284256 or GRMZM2G112908 or LOC103626608 or GRMZM2G112908 or LOC100284256 or GRMZM2G112908 or LOC100272684 or GRMZM2G112908 or LOC100283421 or GRMZM2G112908 or LOC100284438 or GRMZM2G112908 or LOC732748 or GRMZM2G112908 or LOC100284896 or LOC100191275 or LOC100194409 or LOC100191275 or LOC100284256 or LOC100191275 or LOC103626608 or LOC100191275 or LOC100284256 or LOC100191275 or LOC100272684 or LOC100191275 or LOC100283421 or LOC100191275 or LOC100284438 or LOC100191275 or LOC732748 or LOC100191275 or LOC100284896 or LOC100194409 or LOC100284256 or LOC100194409 or LOC103626608 or LOC100194409 or LOC100284256 or LOC100194409 or LOC100272684 or LOC100194409 or LOC100283421 or LOC100194409 or LOC100284438 or LOC100194409 or LOC732748 or LOC100194409 or LOC100284896 or LOC100284256 or LOC103626608 or LOC100284256 or LOC100284256 or LOC100284256 or LOC100272684 or LOC100284256 or LOC100283421 or LOC100284256 or LOC100284438 or LOC100284256 or LOC732748 or LOC100284256 or LOC100284896 or LOC103626608 or LOC100284256 or LOC103626608 or LOC100272684 or LOC103626608 or LOC100283421 or LOC103626608 or LOC100284438 or LOC103626608 or LOC732748 or LOC103626608 or LOC100284896 or LOC100284256 or LOC100272684 or LOC100284256 or LOC100283421 or LOC100284256 or LOC100284438 or LOC100284256 or LOC732748 or LOC100284256 or LOC100284896 or LOC100272684 or LOC100283421 or LOC100272684 or LOC100284438 or LOC100272684 or LOC732748 or LOC100272684 or LOC100284896 or LOC100283421 or LOC100284438 or LOC100283421 or LOC732748 or LOC100283421 or LOC100284896 or LOC100284438 or LOC732748 or LOC100284438 or LOC100284896 or LOC732748 or LOC100284896.
- H+ + NADPH + 3-Ketopimeloyl-Acp-Methyl-Esters ⇌ NADP + 3-Hydroxypimeloyl-Acp-Methyl-Esters in the  Bundle sheath cytosol. MR00343[c], encoded by LOC100273168 or LOC100272980 or LOC100273168 or LOC100272980 or LOC100273168 or LOC100274506 or LOC100273168 or LOC103646607 or LOC100272980 or LOC100272980 or LOC100272980 or LOC100274506 or LOC100272980 or LOC103646607 or LOC100272980 or LOC100274506 or LOC100272980 or LOC103646607 or LOC100274506 or LOC103646607.
- H+ + NADPH + 3-Oxo-Cis-D9-Hexadecenoyl-Acps ⇌ NADP + 3-Hydroxy-Cis-D9-Hexaecenoyl-Acps in the  Bundle sheath cytosol. MR00275[c], encoded by LOC100273168 or LOC100272980 or LOC100273168 or LOC100272980 or LOC100273168 or LOC100274506 or LOC100273168 or LOC103646607 or LOC100272980 or LOC100272980 or LOC100272980 or LOC100274506 or LOC100272980 or LOC103646607 or LOC100272980 or LOC100274506 or LOC100272980 or LOC103646607 or LOC100274506 or LOC103646607.
- H+ + NADPH + 3-Oxo-Cis-D7-Tetradecenoyl-Acps ⇌ NADP + 3-Hydroxy-Cis-D7-Tetraecenoyl-Acps in the  Bundle sheath cytosol. MR00272[c], encoded by LOC100273168 or LOC100272980 or LOC100273168 or LOC100272980 or LOC100273168 or LOC100274506 or LOC100273168 or LOC103646607 or LOC100272980 or LOC100272980 or LOC100272980 or LOC100274506 or LOC100272980 or LOC103646607 or LOC100272980 or LOC100274506 or LOC100272980 or LOC103646607 or LOC100274506 or LOC103646607.
- Cys + Sulfur-Carrier-Proteins-Thii ⇌ L-Alanine + Sulfurylated-Thii in the  Bundle sheath cytosol. MR00707[c], encoded by LOC100282194 or GRMZM2G060470.
- Protein-Histidines + Phospho-Enol-Pyruvate ⇌ Pyruvate + Protein-3-Phospho-L-Histidines in the  Mesophyll cytosol. MR00060[d], encoded by LOC103639291 or LOC100192752 or LOC103639291 or GRMZM2G487136 or LOC103639291 or LOC103628089 or LOC103639291 or LOC100217013 or LOC103639291 or GRMZM2G058364 or LOC100192752 or GRMZM2G487136 or LOC100192752 or LOC103628089 or LOC100192752 or LOC100217013 or LOC100192752 or GRMZM2G058364 or GRMZM2G487136 or LOC103628089 or GRMZM2G487136 or LOC100217013 or GRMZM2G487136 or GRMZM2G058364 or LOC103628089 or LOC100217013 or LOC103628089 or GRMZM2G058364 or LOC100217013 or GRMZM2G058364.
- Pyruvate + His ⇌ L-Alanine + Imidazol-5-Yl-Pyruvate in the  Mesophyll cytosol. MR00509[d], encoded by LOC103634861 or LOC100272716 or LOC103634861 or LOC100193435 or LOC103634861 or LOC103649700 or LOC100272716 or LOC100193435 or LOC100272716 or LOC103649700 or LOC100193435 or LOC103649700.
- Cys + Sulfur-Carrier-Proteins-Thii ⇌ L-Alanine + Sulfurylated-Thii in the  Mesophyll cytosol. MR00707[d], encoded by LOC100282194 or GRMZM2G060470.
- H2O + ATP + Phospho-Alpha-Glucans ⇌ Orthophosphate + O-Phospho-Phospho-Alpha-Glucans + AMP in the  Bundle sheath cytosol. MR00062[c], encoded by LOC100274067.
- H2O + ATP + Phospho-Alpha-Glucans ⇌ Orthophosphate + O-Phospho-Phospho-Alpha-Glucans + AMP in the  Mesophyll cytosol. MR00062[d], encoded by LOC100274067.
- 2 S-Adenosyl-L-Methionine + Dethiobiotin + Sulfur Donor → Unsulfurated-Sulfur-Acceptors + 2 L-Methionine + 2 5'-Deoxyadenosine + Biotin in the  Bundle sheath mitochondria. MR00063[m], encoded by LOC100216688 or LOC100282194 or LOC100216688 or LOC100193390 or LOC100216688 or LOC100283818 or LOC100216688 or LOC100194297 or LOC100282194 or LOC100193390 or LOC100282194 or LOC100283818 or LOC100282194 or LOC100194297 or LOC100193390 or LOC100283818 or LOC100193390 or LOC100194297 or LOC100283818 or LOC100194297.
- H+ + L-Methionine + ATP + Met-tRNAs → AMP + Diphosphate + Charged-Met-tRNAs in the  Bundle sheath mitochondria. MR00187[m], encoded by LOC103641233 or LOC103641233 or LOC103641233 or LOC100274127 or LOC103641233 or LOC100273774 or LOC103641233 or LOC103639438 or LOC103641233 or LOC103634773 or LOC103641233 or LOC103634773 or LOC103641233 or LOC100384866 or LOC103641233 or LOC100384866 or LOC103641233 or LOC103654058 or LOC103641233 or LOC100383209 or LOC103641233 or LOC100194398 or LOC103641233 or LOC103631953 or LOC103641233 or LOC103632740 or LOC103641233 or LOC100274127 or LOC103641233 or LOC100273774 or LOC103641233 or LOC103639438 or LOC103641233 or LOC103634773 or LOC103641233 or LOC103634773 or LOC103641233 or LOC100384866 or LOC103641233 or LOC100384866 or LOC103641233 or LOC103654058 or LOC103641233 or LOC100383209 or LOC103641233 or LOC100194398 or LOC103641233 or LOC103631953 or LOC103641233 or LOC103632740 or LOC100274127 or LOC100273774 or LOC100274127 or LOC103639438 or LOC100274127 or LOC103634773 or LOC100274127 or LOC103634773 or LOC100274127 or LOC100384866 or LOC100274127 or LOC100384866 or LOC100274127 or LOC103654058 or LOC100274127 or LOC100383209 or LOC100274127 or LOC100194398 or LOC100274127 or LOC103631953 or LOC100274127 or LOC103632740 or LOC100273774 or LOC103639438 or LOC100273774 or LOC103634773 or LOC100273774 or LOC103634773 or LOC100273774 or LOC100384866 or LOC100273774 or LOC100384866 or LOC100273774 or LOC103654058 or LOC100273774 or LOC100383209 or LOC100273774 or LOC100194398 or LOC100273774 or LOC103631953 or LOC100273774 or LOC103632740 or LOC103639438 or LOC103634773 or LOC103639438 or LOC103634773 or LOC103639438 or LOC100384866 or LOC103639438 or LOC100384866 or LOC103639438 or LOC103654058 or LOC103639438 or LOC100383209 or LOC103639438 or LOC100194398 or LOC103639438 or LOC103631953 or LOC103639438 or LOC103632740 or LOC103634773 or LOC103634773 or LOC103634773 or LOC100384866 or LOC103634773 or LOC100384866 or LOC103634773 or LOC103654058 or LOC103634773 or LOC100383209 or LOC103634773 or LOC100194398 or LOC103634773 or LOC103631953 or LOC103634773 or LOC103632740 or LOC103634773 or LOC100384866 or LOC103634773 or LOC100384866 or LOC103634773 or LOC103654058 or LOC103634773 or LOC100383209 or LOC103634773 or LOC100194398 or LOC103634773 or LOC103631953 or LOC103634773 or LOC103632740 or LOC100384866 or LOC100384866 or LOC100384866 or LOC103654058 or LOC100384866 or LOC100383209 or LOC100384866 or LOC100194398 or LOC100384866 or LOC103631953 or LOC100384866 or LOC103632740 or LOC100384866 or LOC103654058 or LOC100384866 or LOC100383209 or LOC100384866 or LOC100194398 or LOC100384866 or LOC103631953 or LOC100384866 or LOC103632740 or LOC103654058 or LOC100383209 or LOC103654058 or LOC100194398 or LOC103654058 or LOC103631953 or LOC103654058 or LOC103632740 or LOC100383209 or LOC100194398 or LOC100383209 or LOC103631953 or LOC100383209 or LOC103632740 or LOC100194398 or LOC103631953 or LOC100194398 or LOC103632740 or LOC103631953 or LOC103632740.
- Biotin + ATP + Bccp-Monomers → Bccp-Biotin-Monomers + AMP + Diphosphate in the  Bundle sheath mitochondria. MR00122[m], encoded by LOC103626660.
- 2 Bccp-Biotin-Monomers → Bccp-Dimers in the  Bundle sheath mitochondria. MR00942[m], no gene assigned.
- ATP + HCO3 + Bccp-Dimers → ADP + Carboxybiotin-Bccp + Orthophosphate in the  Bundle sheath mitochondria. MR00121[m], no gene assigned.
- Carboxybiotin-Bccp + Acetyl-CoA → Bccp-Dimers + Malonyl-CoA in the  Bundle sheath mitochondria. MR00732[m], encoded by LOC100501783 or AC197672.3_FGP002 or LOC100501783 or LOC100193636 or LOC100501783 or LOC100037775 or AC197672.3_FGP002 or LOC100193636 or AC197672.3_FGP002 or LOC100037775 or LOC100193636 or LOC100037775.
- H+ + 2 Malonyl-CoA + 3-Methylbutanoyl-CoA ⇌ 3 CoA + 2 CO2 + 6-Isobutyl-4-Hydroxy-2-Pyrone in the  Bundle sheath mitochondria. MR00545[m], encoded by LOC100282642 or c2 or LOC100282642 or LOC100282779 or c2 or LOC100282779.
- 2 S-Adenosyl-L-Methionine + Dethiobiotin + Sulfur Donor → Unsulfurated-Sulfur-Acceptors + 2 L-Methionine + 2 5'-Deoxyadenosine + Biotin in the  Mesophyll mitochondria. MR00063[n], encoded by LOC100216688 or LOC100282194 or LOC100216688 or LOC100193390 or LOC100216688 or LOC100283818 or LOC100216688 or LOC100194297 or LOC100282194 or LOC100193390 or LOC100282194 or LOC100283818 or LOC100282194 or LOC100194297 or LOC100193390 or LOC100283818 or LOC100193390 or LOC100194297 or LOC100283818 or LOC100194297.
- H+ + L-Methionine + ATP + Met-tRNAs → AMP + Diphosphate + Charged-Met-tRNAs in the  Mesophyll mitochondria. MR00187[n], encoded by LOC103641233 or LOC103641233 or LOC103641233 or LOC100274127 or LOC103641233 or LOC100273774 or LOC103641233 or LOC103639438 or LOC103641233 or LOC103634773 or LOC103641233 or LOC103634773 or LOC103641233 or LOC100384866 or LOC103641233 or LOC100384866 or LOC103641233 or LOC103654058 or LOC103641233 or LOC100383209 or LOC103641233 or LOC100194398 or LOC103641233 or LOC103631953 or LOC103641233 or LOC103632740 or LOC103641233 or LOC100274127 or LOC103641233 or LOC100273774 or LOC103641233 or LOC103639438 or LOC103641233 or LOC103634773 or LOC103641233 or LOC103634773 or LOC103641233 or LOC100384866 or LOC103641233 or LOC100384866 or LOC103641233 or LOC103654058 or LOC103641233 or LOC100383209 or LOC103641233 or LOC100194398 or LOC103641233 or LOC103631953 or LOC103641233 or LOC103632740 or LOC100274127 or LOC100273774 or LOC100274127 or LOC103639438 or LOC100274127 or LOC103634773 or LOC100274127 or LOC103634773 or LOC100274127 or LOC100384866 or LOC100274127 or LOC100384866 or LOC100274127 or LOC103654058 or LOC100274127 or LOC100383209 or LOC100274127 or LOC100194398 or LOC100274127 or LOC103631953 or LOC100274127 or LOC103632740 or LOC100273774 or LOC103639438 or LOC100273774 or LOC103634773 or LOC100273774 or LOC103634773 or LOC100273774 or LOC100384866 or LOC100273774 or LOC100384866 or LOC100273774 or LOC103654058 or LOC100273774 or LOC100383209 or LOC100273774 or LOC100194398 or LOC100273774 or LOC103631953 or LOC100273774 or LOC103632740 or LOC103639438 or LOC103634773 or LOC103639438 or LOC103634773 or LOC103639438 or LOC100384866 or LOC103639438 or LOC100384866 or LOC103639438 or LOC103654058 or LOC103639438 or LOC100383209 or LOC103639438 or LOC100194398 or LOC103639438 or LOC103631953 or LOC103639438 or LOC103632740 or LOC103634773 or LOC103634773 or LOC103634773 or LOC100384866 or LOC103634773 or LOC100384866 or LOC103634773 or LOC103654058 or LOC103634773 or LOC100383209 or LOC103634773 or LOC100194398 or LOC103634773 or LOC103631953 or LOC103634773 or LOC103632740 or LOC103634773 or LOC100384866 or LOC103634773 or LOC100384866 or LOC103634773 or LOC103654058 or LOC103634773 or LOC100383209 or LOC103634773 or LOC100194398 or LOC103634773 or LOC103631953 or LOC103634773 or LOC103632740 or LOC100384866 or LOC100384866 or LOC100384866 or LOC103654058 or LOC100384866 or LOC100383209 or LOC100384866 or LOC100194398 or LOC100384866 or LOC103631953 or LOC100384866 or LOC103632740 or LOC100384866 or LOC103654058 or LOC100384866 or LOC100383209 or LOC100384866 or LOC100194398 or LOC100384866 or LOC103631953 or LOC100384866 or LOC103632740 or LOC103654058 or LOC100383209 or LOC103654058 or LOC100194398 or LOC103654058 or LOC103631953 or LOC103654058 or LOC103632740 or LOC100383209 or LOC100194398 or LOC100383209 or LOC103631953 or LOC100383209 or LOC103632740 or LOC100194398 or LOC103631953 or LOC100194398 or LOC103632740 or LOC103631953 or LOC103632740.
- Biotin + ATP + Bccp-Monomers → Bccp-Biotin-Monomers + AMP + Diphosphate in the  Mesophyll mitochondria. MR00122[n], encoded by LOC103626660.
- 2 Bccp-Biotin-Monomers → Bccp-Dimers in the  Mesophyll mitochondria. MR00942[n], no gene assigned.
- H2O + Palmitoyl-Proteins ⇌ C16:0-Ffa + General-Protein-Substrates in the  Bundle sheath cytosol. MR00072[c], encoded by LOC100192559 or LOC100283662 or LOC100192559 or LOC100216902 or LOC100192559 or LOC100193420 or LOC100283662 or LOC100216902 or LOC100283662 or LOC100193420 or LOC100216902 or LOC100193420.
- ATP + General-Protein-Substrates ⇌ ADP + General-Phos-Protein-Substrates in the  Bundle sheath cytosol. MR00047[c], encoded by (cka1 and LOC542460) or pk3 or LOC542762 or LOC542762.
- General-Protein-Substrates + Charged-Arg-tRNAs ⇌ Arg-tRNAs + Protein-L-Arginine in the  Bundle sheath cytosol. MR00117[c], encoded by LOC100383012.
- H2O + Palmitoyl-Proteins ⇌ C16:0-Ffa + General-Protein-Substrates in the  Mesophyll cytosol. MR00072[d], encoded by LOC100192559 or LOC100283662 or LOC100192559 or LOC100216902 or LOC100192559 or LOC100193420 or LOC100283662 or LOC100216902 or LOC100283662 or LOC100193420 or LOC100216902 or LOC100193420.
- ATP + General-Protein-Substrates ⇌ ADP + General-Phos-Protein-Substrates in the  Mesophyll cytosol. MR00047[d], encoded by (cka1 and LOC542460) or pk3 or LOC542762 or LOC542762.
- H2O + General-Phos-Protein-Substrates ⇌ Orthophosphate + General-Protein-Substrates in the  Mesophyll cytosol. MR00076[d], encoded by (LOC100284760 and LOC100193443 and LOC100285425) or LOC103647370 or LOC100282081 or LOC100285147 or LOC100282657 or LOC100281468 or LOC100383955 or LOC100285223 or LOC100283146 or LOC100216757 or LOC100272765 or LOC100286097 or AC217887.3_FGP001 or LOC100283184 or LOC100272981 or LOC100383559 or LOC100191189 or LOC100282306 or LOC100383776 or LOC100282666 or LOC100191199 or GRMZM2G383234 or LOC100284227 or LOC100283669 or LOC100286085 or AC210013.4_FGP011 or LOC100282302 or LOC100381465 or LOC100381465 or LOC100285253 or LOC100191902 or LOC100280394 or LOC100285623 or LOC100279388 or LOC100283013 or LOC103652948 or LOC100382524 or GRMZM2G412156 or GRMZM2G032140 or LOC103653819 or LOC542269 or AC186287.7_FGP005 or LOC100273101 or GRMZM2G165788 or LOC103650267 or LOC100273452 or GRMZM2G055905 or LOC100284946 or LOC100384804 or LOC103634267 or LOC100384560 or LOC100192777 or LOC100283671 or LOC100217163 or LOC100283820 or LOC103643688 or LOC100381284 or LOC100191645.
- General-Protein-Substrates + Charged-Arg-tRNAs ⇌ Arg-tRNAs + Protein-L-Arginine in the  Mesophyll cytosol. MR00117[d], encoded by LOC100383012.
- RNAse-Iii-Mrna-Processing-Substrate ⇌ 2 Ssrnas + RNAse-Iii-Processing-Product-Mrna in the  Bundle sheath cytosol. MR00073[c], encoded by LOC100381550 or LOC100381550 or LOC100381550 or LOC100272891 or LOC100381550 or GRMZM2G121783 or LOC100381550 or LOC100280485 or LOC100381550 or LOC100192986 or LOC100381550 or LOC103626078 or LOC100381550 or LOC100193763 or LOC100381550 or LOC100279204 or LOC100381550 or RNC1 or LOC100381550 or LOC100381417 or LOC100381550 or LOC100273842 or LOC100381550 or LOC103643440 or LOC100381550 or LOC100272891 or LOC100381550 or GRMZM2G121783 or LOC100381550 or LOC100280485 or LOC100381550 or LOC100192986 or LOC100381550 or LOC103626078 or LOC100381550 or LOC100193763 or LOC100381550 or LOC100279204 or LOC100381550 or RNC1 or LOC100381550 or LOC100381417 or LOC100381550 or LOC100273842 or LOC100381550 or LOC103643440 or LOC100272891 or GRMZM2G121783 or LOC100272891 or LOC100280485 or LOC100272891 or LOC100192986 or LOC100272891 or LOC103626078 or LOC100272891 or LOC100193763 or LOC100272891 or LOC100279204 or LOC100272891 or RNC1 or LOC100272891 or LOC100381417 or LOC100272891 or LOC100273842 or LOC100272891 or LOC103643440 or GRMZM2G121783 or LOC100280485 or GRMZM2G121783 or LOC100192986 or GRMZM2G121783 or LOC103626078 or GRMZM2G121783 or LOC100193763 or GRMZM2G121783 or LOC100279204 or GRMZM2G121783 or RNC1 or GRMZM2G121783 or LOC100381417 or GRMZM2G121783 or LOC100273842 or GRMZM2G121783 or LOC103643440 or LOC100280485 or LOC100192986 or LOC100280485 or LOC103626078 or LOC100280485 or LOC100193763 or LOC100280485 or LOC100279204 or LOC100280485 or RNC1 or LOC100280485 or LOC100381417 or LOC100280485 or LOC100273842 or LOC100280485 or LOC103643440 or LOC100192986 or LOC103626078 or LOC100192986 or LOC100193763 or LOC100192986 or LOC100279204 or LOC100192986 or RNC1 or LOC100192986 or LOC100381417 or LOC100192986 or LOC100273842 or LOC100192986 or LOC103643440 or LOC103626078 or LOC100193763 or LOC103626078 or LOC100279204 or LOC103626078 or RNC1 or LOC103626078 or LOC100381417 or LOC103626078 or LOC100273842 or LOC103626078 or LOC103643440 or LOC100193763 or LOC100279204 or LOC100193763 or RNC1 or LOC100193763 or LOC100381417 or LOC100193763 or LOC100273842 or LOC100193763 or LOC103643440 or LOC100279204 or RNC1 or LOC100279204 or LOC100381417 or LOC100279204 or LOC100273842 or LOC100279204 or LOC103643440 or RNC1 or LOC100381417 or RNC1 or LOC100273842 or RNC1 or LOC103643440 or LOC100381417 or LOC100273842 or LOC100381417 or LOC103643440 or LOC100273842 or LOC103643440.
- RNAse-Iii-Mrna-Processing-Substrate ⇌ 2 Ssrnas + RNAse-Iii-Processing-Product-Mrna in the  Mesophyll cytosol. MR00073[d], encoded by LOC100381550 or LOC100381550 or LOC100381550 or LOC100272891 or LOC100381550 or GRMZM2G121783 or LOC100381550 or LOC100280485 or LOC100381550 or LOC100192986 or LOC100381550 or LOC103626078 or LOC100381550 or LOC100193763 or LOC100381550 or LOC100279204 or LOC100381550 or RNC1 or LOC100381550 or LOC100381417 or LOC100381550 or LOC100273842 or LOC100381550 or LOC103643440 or LOC100381550 or LOC100272891 or LOC100381550 or GRMZM2G121783 or LOC100381550 or LOC100280485 or LOC100381550 or LOC100192986 or LOC100381550 or LOC103626078 or LOC100381550 or LOC100193763 or LOC100381550 or LOC100279204 or LOC100381550 or RNC1 or LOC100381550 or LOC100381417 or LOC100381550 or LOC100273842 or LOC100381550 or LOC103643440 or LOC100272891 or GRMZM2G121783 or LOC100272891 or LOC100280485 or LOC100272891 or LOC100192986 or LOC100272891 or LOC103626078 or LOC100272891 or LOC100193763 or LOC100272891 or LOC100279204 or LOC100272891 or RNC1 or LOC100272891 or LOC100381417 or LOC100272891 or LOC100273842 or LOC100272891 or LOC103643440 or GRMZM2G121783 or LOC100280485 or GRMZM2G121783 or LOC100192986 or GRMZM2G121783 or LOC103626078 or GRMZM2G121783 or LOC100193763 or GRMZM2G121783 or LOC100279204 or GRMZM2G121783 or RNC1 or GRMZM2G121783 or LOC100381417 or GRMZM2G121783 or LOC100273842 or GRMZM2G121783 or LOC103643440 or LOC100280485 or LOC100192986 or LOC100280485 or LOC103626078 or LOC100280485 or LOC100193763 or LOC100280485 or LOC100279204 or LOC100280485 or RNC1 or LOC100280485 or LOC100381417 or LOC100280485 or LOC100273842 or LOC100280485 or LOC103643440 or LOC100192986 or LOC103626078 or LOC100192986 or LOC100193763 or LOC100192986 or LOC100279204 or LOC100192986 or RNC1 or LOC100192986 or LOC100381417 or LOC100192986 or LOC100273842 or LOC100192986 or LOC103643440 or LOC103626078 or LOC100193763 or LOC103626078 or LOC100279204 or LOC103626078 or RNC1 or LOC103626078 or LOC100381417 or LOC103626078 or LOC100273842 or LOC103626078 or LOC103643440 or LOC100193763 or LOC100279204 or LOC100193763 or RNC1 or LOC100193763 or LOC100381417 or LOC100193763 or LOC100273842 or LOC100193763 or LOC103643440 or LOC100279204 or RNC1 or LOC100279204 or LOC100381417 or LOC100279204 or LOC100273842 or LOC100279204 or LOC103643440 or RNC1 or LOC100381417 or RNC1 or LOC100273842 or RNC1 or LOC103643440 or LOC100381417 or LOC100273842 or LOC100381417 or LOC103643440 or LOC100273842 or LOC103643440.
- Cpd0-2350 → tRNA-Introns + Pre-tRNA-3-Prime-Half-Molecules + Pre-tRNA-5-Prime-Half-Molecules in the  Mesophyll cytosol. MR00075[d], encoded by GRMZM2G095489 or LOC100282606.
- ATP + Pre-tRNA-3-Prime-Half-Molecules + Pre-tRNA-5-Prime-Half-Molecules → Diphosphate + 2-Phospho-Ligated-tRNA + AMP in the  Mesophyll cytosol. MR00384[d], no gene assigned.
- NAD + 2-Phospho-Ligated-tRNA → H2O + Niacinamide + ADP-Ribose 1,2-Phosphate + tRNAs in the  Mesophyll cytosol. MR00045[d], no gene assigned.
- H2O + ADP-Ribose 1,2-Phosphate → H+ + ADP ribose 1''-phosphate in the  Mesophyll cytosol. MR00383[d], no gene assigned.
- Alpha-D-Mannosyl-1,6-(N-Acetyl-Beta-D-Glucosaminyl-1,2-Alpha-D-Mannosyl-1,3)-Beta-D-Mannosyl-R ⇌ Alpha,Alpha-Trehalose + maltodextrin in the  Bundle sheath cytosol. MR00079[c], encoded by LOC541711 or LOC100283908.
- Alpha,Alpha'-Trehalose 6-Mycolate + Cpd1G-1530 ⇌ Alpha,Alpha-Trehalose + Cpd1G-1531 in the  Bundle sheath cytosol. MR00786[c], no gene assigned.
- Cpd1G-1345 + Cpd1G-1530 ⇌ Alpha,Alpha-Trehalose + Cpd1G-1532 in the  Bundle sheath cytosol. MR00787[c], no gene assigned.
- Cpd1G-1346 + Cpd1G-1530 ⇌ Alpha,Alpha-Trehalose + Cpd1G-1533 in the  Bundle sheath cytosol. MR00788[c], no gene assigned.
- Cpd1G-1353 + Cpd1G-1530 ⇌ Alpha,Alpha-Trehalose + Cpd1G-1534 in the  Bundle sheath cytosol. MR00789[c], no gene assigned.
- Cpd1G-1354 + Cpd1G-1530 ⇌ Alpha,Alpha-Trehalose + Cpd1G-1535 in the  Bundle sheath cytosol. MR00790[c], no gene assigned.
- 6-Alpha-D--1-4-Alpha-D-Glucano--Glucan ⇌ maltodextrin in the  Bundle sheath cytosol. MR01037[c], encoded by su1.
- Alpha-D-Mannosyl-1,6-(N-Acetyl-Beta-D-Glucosaminyl-1,2-Alpha-D-Mannosyl-1,3)-Beta-D-Mannosyl-R ⇌ Alpha,Alpha-Trehalose + maltodextrin in the  Mesophyll cytosol. MR00079[d], encoded by LOC541711 or LOC100283908.
- Alpha,Alpha'-Trehalose 6-Mycolate + Cpd1G-1530 ⇌ Alpha,Alpha-Trehalose + Cpd1G-1531 in the  Mesophyll cytosol. MR00786[d], no gene assigned.
- Cpd1G-1345 + Cpd1G-1530 ⇌ Alpha,Alpha-Trehalose + Cpd1G-1532 in the  Mesophyll cytosol. MR00787[d], no gene assigned.
- Cpd1G-1346 + Cpd1G-1530 ⇌ Alpha,Alpha-Trehalose + Cpd1G-1533 in the  Mesophyll cytosol. MR00788[d], no gene assigned.
- Cpd1G-1353 + Cpd1G-1530 ⇌ Alpha,Alpha-Trehalose + Cpd1G-1534 in the  Mesophyll cytosol. MR00789[d], no gene assigned.
- Cpd1G-1354 + Cpd1G-1530 ⇌ Alpha,Alpha-Trehalose + Cpd1G-1535 in the  Mesophyll cytosol. MR00790[d], no gene assigned.
- 6-Alpha-D--1-4-Alpha-D-Glucano--Glucan ⇌ maltodextrin in the  Mesophyll cytosol. MR01037[d], encoded by su1.
- H2O + Glucosylated-Glucose-Acceptors ⇌ Alpha-Glucose + Non-Glucosylated-Glucose-Acceptors in the  Bundle sheath cytosol. MR00080[c], encoded by LOC732807 or LOC542414 or LOC732807 or LOC100272792 or LOC732807 or LOC100272792 or LOC732807 or LOC103626358 or LOC732807 or LOC100216811 or LOC732807 or LOC100274288 or LOC732807 or AC217401.3_FGP002 or LOC542414 or LOC100272792 or LOC542414 or LOC100272792 or LOC542414 or LOC103626358 or LOC542414 or LOC100216811 or LOC542414 or LOC100274288 or LOC542414 or AC217401.3_FGP002 or LOC100272792 or LOC100272792 or LOC100272792 or LOC103626358 or LOC100272792 or LOC100216811 or LOC100272792 or LOC100274288 or LOC100272792 or AC217401.3_FGP002 or LOC100272792 or LOC103626358 or LOC100272792 or LOC100216811 or LOC100272792 or LOC100274288 or LOC100272792 or AC217401.3_FGP002 or LOC103626358 or LOC100216811 or LOC103626358 or LOC100274288 or LOC103626358 or AC217401.3_FGP002 or LOC100216811 or LOC100274288 or LOC100216811 or AC217401.3_FGP002 or LOC100274288 or AC217401.3_FGP002.
- H2O + Glucosyl-Ceramides ⇌ Alpha-Glucose + Sphingosine-Ceramides in the  Bundle sheath cytosol. MR00164[c], encoded by GRMZM2G374827 or LOC103652830 or GRMZM2G374827 or LOC103647301 or GRMZM2G374827 or LOC100279895 or LOC103652830 or LOC103647301 or LOC103652830 or LOC100279895 or LOC103647301 or LOC100279895.
- Alpha-Glucose ⇌ D-Fructose in the  Bundle sheath cytosol. D-glucose aldose-ketose-isomerase, encoded by GRMZM2G470280 or GRMZM2G544990 or GRMZM2G470280 or GRMZM2G116279 or GRMZM2G470280 or LOC100194128 or GRMZM2G470280 or GRMZM2G427620 or GRMZM2G470280 or GRMZM2G335948 or GRMZM2G470280 or LOC100194385 or GRMZM2G470280 or LOC103645648 or GRMZM2G544990 or GRMZM2G116279 or GRMZM2G544990 or LOC100194128 or GRMZM2G544990 or GRMZM2G427620 or GRMZM2G544990 or GRMZM2G335948 or GRMZM2G544990 or LOC100194385 or GRMZM2G544990 or LOC103645648 or GRMZM2G116279 or LOC100194128 or GRMZM2G116279 or GRMZM2G427620 or GRMZM2G116279 or GRMZM2G335948 or GRMZM2G116279 or LOC100194385 or GRMZM2G116279 or LOC103645648 or LOC100194128 or GRMZM2G427620 or LOC100194128 or GRMZM2G335948 or LOC100194128 or LOC100194385 or LOC100194128 or LOC103645648 or GRMZM2G427620 or GRMZM2G335948 or GRMZM2G427620 or LOC100194385 or GRMZM2G427620 or LOC103645648 or GRMZM2G335948 or LOC100194385 or GRMZM2G335948 or LOC103645648 or LOC100194385 or LOC103645648.
- D-Fructose + Ndp-Glucoses ⇌ Sucrose + NDP in the  Bundle sheath cytosol. MR00468[c], encoded by LOC542365 or LOC542247 or LOC542365 or GRMZM2G060659 or LOC542365 or LOC103654087 or LOC542365 or LOC103634623 or LOC542365 or LOC542091 or LOC542247 or GRMZM2G060659 or LOC542247 or LOC103654087 or LOC542247 or LOC103634623 or LOC542247 or LOC542091 or GRMZM2G060659 or LOC103654087 or GRMZM2G060659 or LOC103634623 or GRMZM2G060659 or LOC542091 or LOC103654087 or LOC103634623 or LOC103654087 or LOC542091 or LOC103634623 or LOC542091.
- D-Fructose + UDP-Glucose ⇌ Sucrose + UDP in the  Bundle sheath cytosol. MR00884_mod[c], encoded by LOC542365 or LOC542247 or LOC542365 or LOC542091 or LOC542247 or LOC542091.
- ADP + Sucrose ⇌ D-Fructose + ADP-D-Glucose in the  Bundle sheath cytosol. ADP-glucose D-fructose 2-alpha-D-glucosyltransferase, encoded by GRMZM2G060659 or LOC103654087.
- ATP + D-Fructose → ADP + D-Fructose 6-Phosphate in the  Bundle sheath cytosol. ATP D-fructose 6-phosphotransferase, encoded by LOC542107.
- H2O + Beta-D-Fructose 2,6-Bisphosphate ⇌ Orthophosphate + D-Fructose 6-Phosphate in the  Bundle sheath cytosol. beta-D-fructose-2,6-bisphosphate 2-phosphohydrolase, encoded by LOC541911 or LOC100281840.
- D-Fructose 6-Phosphate + Diphosphate → Orthophosphate + D-Fructose 1,6-Bisphosphate in the  Bundle sheath cytosol. diphosphate D-fructose-6-phosphate 1-phosphotransferase, encoded by LOC100382182.
- UTP + D-Fructose 6-Phosphate ⇌ UDP + D-Fructose 1,6-Bisphosphate in the  Bundle sheath cytosol. UTP D-fructose-6-phosphate 1-phosphotransferase, encoded by LOC103647427.
- D-Fructose 6-Phosphate + ITP ⇌ D-Fructose 1,6-Bisphosphate + IDP in the  Bundle sheath cytosol. ITP D-fructose-6-phosphate 1-phosphotransferase, encoded by LOC103647427.
- Alpha-Glc-6-P ⇌ D-Fructose 6-Phosphate in the  Bundle sheath cytosol. D-glucose-6-phosphate aldose-ketose-isomerase, encoded by LOC100281592.
- D-Mannose 6-Phosphate ⇌ D-Fructose 6-Phosphate in the  Bundle sheath cytosol. D-mannose-6-phosphate aldose-ketose-isomerase, encoded by LOC100501668 or LOC100272536 or LOC100501668 or GRMZM2G448466 or LOC100501668 or GRMZM2G456917 or LOC100501668 or LOC100281365 or LOC100501668 or LOC100272600 or LOC100272536 or GRMZM2G448466 or LOC100272536 or GRMZM2G456917 or LOC100272536 or LOC100281365 or LOC100272536 or LOC100272600 or GRMZM2G448466 or GRMZM2G456917 or GRMZM2G448466 or LOC100281365 or GRMZM2G448466 or LOC100272600 or GRMZM2G456917 or LOC100281365 or GRMZM2G456917 or LOC100272600 or LOC100281365 or LOC100272600.
- D-Fructose + dATP → D-Fructose 6-Phosphate + Dadp in the  Bundle sheath cytosol. dATP D-fructose 6-phosphotransferase, no gene assigned.